reconstructor (mishakula-group/BioEMMA_article): Metabolism of xenobiotics by cytochrome P450
Organism: an organism or community that the file does not name
20 reactions and 15 genes.
The model file names no subsystems; reactions are grouped by the subsystem or pathway that their identifiers have in BiGG, VMH, KEGG or MetaCyc, so a group may be only a fragment of its pathway.

1. glutathione-S-transferase, EC 2.5.1.18
   GSH + 2,3-Epoxyaflatoxin B1 <=> Aflatoxin B1exo-8,9-epoxide-GSH  (cytosol)
   Genes: eco:b2301 or eco:b1635 or mme:Marme_2978 or zpa:C3497_00910 or noe:CLI64_17800 or noh:G5V57_32405 or hoh:Hoch_1299 or eco:b0838 or sjp:SJA_C1-19860

2. 1,1-Dichloroethylene-Epoxide:Glutathione S-(Chloroepoxyethyl)Transferase [2-(S-Glutathionyl)Acetyl-Chloride-Forming], EC 2.5.1.18
   2,2-Dichlorooxirane + GSH <=> Cl- + 2-(S-Glutathionyl)acetyl chloride + H+  (cytosol)
   Genes: eco:b2301 or eco:b1635 or mme:Marme_2978 or zpa:C3497_00910 or noe:CLI64_17800 or noh:G5V57_32405 or hoh:Hoch_1299 or eco:b0838 or sjp:SJA_C1-19860

3. Trichloroethene:Glutathione S-(1,2-Dichlorovinyl)Transferase, EC 2.5.1.18
   TCE + GSH <=> DCVG + H+ + Cl-  (cytosol)
   Genes: eco:b2301 or eco:b1635 or mme:Marme_2978 or zpa:C3497_00910 or noe:CLI64_17800 or noh:G5V57_32405 or hoh:Hoch_1299 or eco:b0838 or sjp:SJA_C1-19860

4. 2-(S-Glutathionyl)Acetyl-Chloride:Glutathione 2-(S-Glutathionyl)Acetyltransferase, EC 2.5.1.18
   GSH + 2-(S-Glutathionyl)acetyl chloride <=> 2-(S-Glutathionyl)acetyl glutathione + H+ + Cl-  (cytosol)
   Genes: eco:b2301 or eco:b1635 or mme:Marme_2978 or zpa:C3497_00910 or noe:CLI64_17800 or noh:G5V57_32405 or hoh:Hoch_1299 or eco:b0838 or sjp:SJA_C1-19860

5. Chloroacetyl-Chloride:Glutathione S-Chloroacetyltransferase, EC 2.5.1.18
   Chloroacetyl chloride + GSH <=> S-(2-Chloroacetyl)glutathione + H+ + Cl-  (cytosol)
   Genes: eco:b2301 or eco:b1635 or mme:Marme_2978 or zpa:C3497_00910 or noe:CLI64_17800 or noh:G5V57_32405 or hoh:Hoch_1299 or eco:b0838 or sjp:SJA_C1-19860

6. 1-Nitro-5-Hydroxy-6-Glutathionyl-5,6-Dihydronaphthalene Glutathione-Lyase (Epoxide-Forming), EC 2.5.1.18
   1-Nitronaphthalene-5,6-oxide + GSH <=> 1-Nitro-5-hydroxy-6-glutathionyl-5,6-dihydronaphthalene  (cytosol)
   Genes: eco:b2301 or eco:b1635 or mme:Marme_2978 or zpa:C3497_00910 or noe:CLI64_17800 or noh:G5V57_32405 or hoh:Hoch_1299 or eco:b0838 or sjp:SJA_C1-19860

7. 1-Nitro-7-Hydroxy-8-Glutathionyl-7,8-Dihydronaphthalene Glutathione-Lyase (Epoxide-Forming), EC 2.5.1.18
   1-Nitronaphthalene-7,8-oxide + GSH <=> 1-Nitro-7-hydroxy-8-glutathionyl-7,8-dihydronaphthalene  (cytosol)
   Genes: eco:b2301 or eco:b1635 or mme:Marme_2978 or zpa:C3497_00910 or noe:CLI64_17800 or noh:G5V57_32405 or hoh:Hoch_1299 or eco:b0838 or sjp:SJA_C1-19860

8. 2,3-Dihydro-2-S-Glutathionyl-3-Hydroxy Bromobenzene Glutathione-Lyase (Epoxide-Forming), EC 2.5.1.18
   Bromobenzene-2,3-oxide + GSH <=> 2,3-Dihydro-2-S-glutathionyl-3-hydroxy bromobenzene  (cytosol)
   Genes: eco:b2301 or eco:b1635 or mme:Marme_2978 or zpa:C3497_00910 or noe:CLI64_17800 or noh:G5V57_32405 or hoh:Hoch_1299 or eco:b0838 or sjp:SJA_C1-19860

9. 7,8-dihydro-7-hydroxy-8-S-glutathionyl-benzo[a]pyrene hydrolase, EC 2.5.1.18
   Benzo[a]pyrene-cis-7,8-dihydrodiol + GSH <=> 7,8-Dihydro-7-hydroxy-8-S-glutathionyl-benzo[a]pyrene + H2O  (cytosol)
   Genes: eco:b2301 or eco:b1635 or mme:Marme_2978 or zpa:C3497_00910 or noe:CLI64_17800 or noh:G5V57_32405 or hoh:Hoch_1299 or eco:b0838 or sjp:SJA_C1-19860

10. (1S)-Hydroxy-(2S)-Glutathionyl-1,2-Dihydronaphthalene Glutathione-Lyase (Epoxide-Forming), EC 2.5.1.18
   (1S,2R)-Naphthalene epoxide + GSH <=> (1S)-Hydroxy-(2S)-glutathionyl-1,2-dihydronaphthalene  (cytosol)
   Genes: eco:b2301 or eco:b1635 or mme:Marme_2978 or zpa:C3497_00910 or noe:CLI64_17800 or noh:G5V57_32405 or hoh:Hoch_1299 or eco:b0838 or sjp:SJA_C1-19860

11. S-(2,2-Dichloro-1-Hydroxy)Ethyl-Glutathione 2,2-Dichloroacetaldehyde-Lyase (Glutathione-Forming), EC 2.5.1.18
   2,2-Dichloroacetaldehyde + GSH <=> S-(2,2-Dichloro-1-hydroxy)ethyl glutathione  (cytosol)
   Genes: eco:b2301 or eco:b1635 or mme:Marme_2978 or zpa:C3497_00910 or noe:CLI64_17800 or noh:G5V57_32405 or hoh:Hoch_1299 or eco:b0838 or sjp:SJA_C1-19860

12. 4,5-Dihydro-4-Hydroxy-5-S-Glutathionyl-Benzo[A]Pyrene Glutathione-Lyase (Epoxide-Forming), EC 2.5.1.18
   Benzo[a]pyrene-4,5-oxide + GSH <=> 4,5-Dihydro-4-hydroxy-5-S-glutathionyl-benzo[a]pyrene  (cytosol)
   Genes: eco:b2301 or eco:b1635 or mme:Marme_2978 or zpa:C3497_00910 or noe:CLI64_17800 or noh:G5V57_32405 or hoh:Hoch_1299 or eco:b0838 or sjp:SJA_C1-19860

13. 2-Bromoacetaldehyde:Glutathione S-(Formylmethyl)Transferase, EC 2.5.1.18
   2-Bromoacetaldehyde + GSH <=> HBr + S-(Formylmethyl)glutathione + H+  (cytosol)
   Genes: eco:b2301 or eco:b1635 or mme:Marme_2978 or zpa:C3497_00910 or noe:CLI64_17800 or noh:G5V57_32405 or hoh:Hoch_1299 or eco:b0838 or sjp:SJA_C1-19860

14. 1,2-Dibromoethane:Glutathione Ethylenetransferase, EC 2.5.1.18
   1,2-Dibromoethane + GSH <=> Glutathione episulfonium ion + H+ + 2 HBr  (cytosol)
   Genes: eco:b2301 or eco:b1635 or mme:Marme_2978 or zpa:C3497_00910 or noe:CLI64_17800 or noh:G5V57_32405 or hoh:Hoch_1299 or eco:b0838 or sjp:SJA_C1-19860

15. (1R)-Glutathionyl-(2R)-Hydroxy-1,2-Dihydronaphthalene Glutathione-Lyase (Epoxide-Forming), EC 2.5.1.18
   GSH + (1S,2R)-Naphthalene epoxide <=> (1R)-Glutathionyl-(2R)-hydroxy-1,2-dihydronaphthalene  (cytosol)
   Genes: eco:b2301 or eco:b1635 or mme:Marme_2978 or zpa:C3497_00910 or noe:CLI64_17800 or noh:G5V57_32405 or hoh:Hoch_1299 or eco:b0838 or sjp:SJA_C1-19860

16. 3,4-Dihydro-3-Hydroxy-4-S-Glutathionyl Bromobenzene Glutathione-Lyase (Epoxide-Forming), EC 2.5.1.18
   Bromobenzene-3,4-oxide + GSH <=> 3,4-Dihydro-3-hydroxy-4-S-glutathionyl bromobenzene  (cytosol)
   Genes: eco:b2301 or eco:b1635 or mme:Marme_2978 or zpa:C3497_00910 or noe:CLI64_17800 or noh:G5V57_32405 or hoh:Hoch_1299 or eco:b0838 or sjp:SJA_C1-19860

17. 1-Nitro-5-Glutathionyl-6-Hydroxy-5,6-Dihydronaphthalene Glutathione-Lyase (Epoxide-Forming), EC 2.5.1.18
   GSH + 1-Nitronaphthalene-5,6-oxide <=> 1-Nitro-5-glutathionyl-6-hydroxy-5,6-dihydronaphthalene  (cytosol)
   Genes: eco:b2301 or eco:b1635 or mme:Marme_2978 or zpa:C3497_00910 or noe:CLI64_17800 or noh:G5V57_32405 or hoh:Hoch_1299 or eco:b0838 or sjp:SJA_C1-19860

18. (1R)-Hydroxy-(2R)-Glutathionyl-1,2-Dihydronaphthalene Glutathione-Lyase (Epoxide-Forming), EC 2.5.1.18
   (1R,2S)-Naphthalene epoxide + GSH <=> (1R)-Hydroxy-(2R)-glutathionyl-1,2-dihydronaphthalene  (cytosol)
   Genes: eco:b2301 or eco:b1635 or mme:Marme_2978 or zpa:C3497_00910 or noe:CLI64_17800 or noh:G5V57_32405 or hoh:Hoch_1299 or eco:b0838 or sjp:SJA_C1-19860

19. 1-Nitro-7-Glutathionyl-8-Hydroxy-7,8-Dihydronaphthalene Glutathione-Lyase (Epoxide-Forming), EC 2.5.1.18
   GSH + 1-Nitronaphthalene-7,8-oxide <=> 1-Nitro-7-glutathionyl-8-hydroxy-7,8-dihydronaphthalene  (cytosol)
   Genes: eco:b2301 or eco:b1635 or mme:Marme_2978 or zpa:C3497_00910 or noe:CLI64_17800 or noh:G5V57_32405 or hoh:Hoch_1299 or eco:b0838 or sjp:SJA_C1-19860

20. Trichloroethanol:NAD+ oxidoreductase, EC 1.1.1.1
   Chloral hydrate + NADH + H+ <=> Trichloroethanol + H2O + NAD  (cytosol)
   Genes: trb:HB776_05105 or msl:Msil_1821 or pnl:PNK_1829 or eco:b0356 or eco:b1478 or hya:HY04AAS1_1631